# Citrate cycle (TCA cycle) - Chlamydia trachomatis G/11074
KEGG pathway ctn00020
Organism: Chlamydia trachomatis G/11074 (Prokaryotes > Bacteria > Chlamydiota > Chlamydia)
Derived from the reference map by orthology, which does not show that the pathway is active here.
Class: Metabolism > Carbohydrate metabolism

The citrate cycle (TCA cycle, Krebs cycle) is an important aerobic pathway for the final steps of the oxidation of carbohydrates and fatty acids. The cycle starts with acetyl-CoA, the activated form of acetate, derived from glycolysis and pyruvate oxidation for carbohydrates and from beta oxidation of fatty acids. The two-carbon acetyl group in acetyl-CoA is transferred to the four-carbon compound of oxaloacetate to form the six-carbon compound of citrate. In a series of reactions two carbons in citrate are oxidized to CO2 and the reaction pathway supplies NADH for use in the oxidative phosphorylation and other metabolic processes. The pathway also supplies important precursor metabolites including 2-oxoglutarate. At the end of the cycle the remaining four-carbon part is transformed back to oxaloacetate. According to the genome sequence data, many organisms seem to lack genes for the full cycle, but contain genes for specific segments.

## Citrate cycle, second carbon oxidation, 2-oxoglutarate => oxaloacetate (module M00011, complete in this genome)
(1) 2-Oxoglutarate + Enzyme N6-(lipoyl)lysine => [Dihydrolipoyllysine-residue succinyltransferase] S-succinyldihydrolipoyllysine. 2-Oxoglutarate + Thiamin diphosphate <=> 3-Carboxy-1-hydroxypropyl-ThPP + CO2 (R00621, EC 1.2.4.2). Catalysed by 2-oxoglutarate dehydrogenase E1 component: sucA (G11074_00285). Then: 3-Carboxy-1-hydroxypropyl-ThPP + Enzyme N6-(lipoyl)lysine <=> [Dihydrolipoyllysine-residue succinyltransferase] S-succinyldihydrolipoyllysine + Thiamin diphosphate (R03316, EC 1.2.4.2). Catalysed by 2-oxoglutarate dehydrogenase E1 component: sucA. Alternatively: 2-Oxoglutarate + Enzyme N6-(lipoyl)lysine <=> [Dihydrolipoyllysine-residue succinyltransferase] S-succinyldihydrolipoyllysine + CO2 (R01700, EC 1.2.4.2). Catalysed by 2-oxoglutarate dehydrogenase E1 component: sucA.
(2) [Dihydrolipoyllysine-residue succinyltransferase] S-succinyldihydrolipoyllysine <=> Succinyl-CoA + Enzyme N6-(dihydrolipoyl)lysine. Succinyl-CoA + Enzyme N6-(dihydrolipoyl)lysine <=> CoA + [Dihydrolipoyllysine-residue succinyltransferase] S-succinyldihydrolipoyllysine (R02570, EC 2.3.1.61). Catalysed by 2-oxoglutarate dehydrogenase E2 component (dihydrolipoamide succinyltransferase): G11074_00290, G11074_02065.
(3) Enzyme N6-(dihydrolipoyl)lysine <=> Enzyme N6-(lipoyl)lysine. Enzyme N6-(dihydrolipoyl)lysine + NAD+ <=> Enzyme N6-(lipoyl)lysine + NADH + H+ (R07618, EC 1.8.1.4). Catalysed by dihydrolipoyl dehydrogenase: G11074_02930.
(4) Succinyl-CoA <=> Succinate. ATP + Succinate + CoA <=> ADP + Orthophosphate + Succinyl-CoA (R00405, EC 6.2.1.5). Catalysed by succinyl-CoA synthetase alpha subunit: G11074_04365; succinyl-CoA synthetase beta subunit: sucC (G11074_04360).
(5) Succinate <=> Fumarate. Quinone + Succinate <=> Hydroquinone + Fumarate (R02164, EC 1.3.5.1). Catalysed by succinate dehydrogenase flavoprotein subunit: G11074_03105; succinate dehydrogenase iron-sulfur subunit: sdhB (G11074_03100); succinate dehydrogenase cytochrome b subunit: G11074_03110.
(6) Fumarate <=> (S)-Malate. (S)-Malate <=> Fumarate + H2O (R01082, EC 4.2.1.2). Catalysed by fumarate hydratase, class II: fumC (G11074_04550).
(7) (S)-Malate <=> Oxaloacetate. (S)-Malate + NAD+ <=> Oxaloacetate + NADH + H+ (R00342, EC 1.1.1.37). Catalysed by malate dehydrogenase: G11074_01945.

## Pyruvate oxidation, pyruvate => acetyl-CoA (module M00307, complete in this genome)
(1) Pyruvate + Thiamin diphosphate => 2-(alpha-Hydroxyethyl)thiamine diphosphate. Pyruvate + Thiamin diphosphate <=> 2-(alpha-Hydroxyethyl)thiamine diphosphate + CO2 (R00014, EC 1.2.4.1). Catalysed by pyruvate dehydrogenase E1 component subunit alpha: G11074_01260; pyruvate dehydrogenase E1 component subunit beta: G11074_01265.
(2) 2-(alpha-Hydroxyethyl)thiamine diphosphate + Enzyme N6-(lipoyl)lysine <=> [Dihydrolipoyllysine-residue acetyltransferase] S-acetyldihydrolipoyllysine + Thiamin diphosphate (R03270, EC 1.2.4.1). Catalysed by pyruvate dehydrogenase E1 component subunit alpha: G11074_01260; pyruvate dehydrogenase E1 component subunit beta: G11074_01265.
(3) [Dihydrolipoyllysine-residue acetyltransferase] S-acetyldihydrolipoyllysine <=> Acetyl-CoA + Enzyme N6-(dihydrolipoyl)lysine. Acetyl-CoA + Enzyme N6-(dihydrolipoyl)lysine <=> CoA + [Dihydrolipoyllysine-residue acetyltransferase] S-acetyldihydrolipoyllysine (R02569, EC 2.3.1.12). Catalysed by pyruvate dehydrogenase E2 component (dihydrolipoyllysine-residue acetyltransferase): G11074_01270.
- Alternative to steps 1-3: Pyruvate => Acetyl-CoA. Pyruvate + CoA + NAD+ <=> Acetyl-CoA + CO2 + NADH + H+ (R00209, EC 1.2.1.104). Catalysed by pyruvate dehydrogenase E1 component subunit alpha: G11074_01260; pyruvate dehydrogenase E1 component subunit beta: G11074_01265; dihydrolipoyl dehydrogenase: G11074_02930; pyruvate dehydrogenase E2 component (dihydrolipoyllysine-residue acetyltransferase): G11074_01270.
(4) Enzyme N6-(dihydrolipoyl)lysine <=> Enzyme N6-(lipoyl)lysine. Reaction R07618 (G11074_02930), as in step 3 of module M00011.

## Further reactions
- Oxaloacetate => Phosphoenolpyruvate. GTP + Oxaloacetate <=> GDP + Phosphoenolpyruvate + CO2 (R00431, EC 4.1.1.32). Catalysed by phosphoenolpyruvate carboxykinase (GTP): G11074_03755.
- Oxaloacetate => Phosphoenolpyruvate. ITP + Oxaloacetate <=> IDP + Phosphoenolpyruvate + CO2 (R00726, EC 4.1.1.32). Catalysed by phosphoenolpyruvate carboxykinase (GTP): G11074_03755.

## Compounds on the reference map, across all species
Pyruvate; Acetyl-CoA; 2-Oxoglutarate; Oxaloacetate; Succinate; Thiamin diphosphate; Phosphoenolpyruvate; Succinyl-CoA; Fumarate; (S)-Malate; Citrate; Isocitrate; cis-Aconitate; 2-(alpha-Hydroxyethyl)thiamine diphosphate; Oxalosuccinate; 3-Carboxy-1-hydroxypropyl-ThPP; Enzyme N6-(lipoyl)lysine; Enzyme N6-(dihydrolipoyl)lysine; [Dihydrolipoyllysine-residue succinyltransferase] S-succinyldihydrolipoyllysine; [Dihydrolipoyllysine-residue acetyltransferase] S-acetyldihydrolipoyllysine

## Modules complete in this genome
- Citrate cycle, second carbon oxidation, 2-oxoglutarate => oxaloacetate (M00011)
- Pyruvate oxidation, pyruvate => acetyl-CoA (M00307)

## Related pathways
- Glycolysis / Gluconeogenesis; Fatty acid biosynthesis; Oxidative phosphorylation; Alanine, aspartate and glutamate metabolism; Valine, leucine and isoleucine degradation; D-Amino acid metabolism; Glyoxylate and dicarboxylate metabolism
